Pathway: Methane metabolism - Corynebacterium glutamicum MB001
KEGG pathway cgm00680
Organism: Corynebacterium glutamicum MB001 (Prokaryotes > Bacteria > Actinomycetota > Corynebacterium)
The steps and any description are KEGG's general ones. This genome's genes are matched to them by orthology.
Class: Metabolism > Energy metabolism

Serine biosynthesis, glycerate-3P => serine (module M00020, complete in this genome):
Step 1: 3-Phospho-D-glycerate => 3-Phosphonooxypyruvate. 3-Phospho-D-glycerate + NAD+ <=> 3-Phosphonooxypyruvate + NADH + H+ (R01513, EC 1.1.1.95). Catalysed by D-3-phosphoglycerate dehydrogenase / 2-oxoglutarate reductase: serA (cgp_1451).
Step 2: 3-Phosphonooxypyruvate => O-Phospho-L-serine. O-Phospho-L-serine + 2-Oxoglutarate <=> 3-Phosphonooxypyruvate + L-Glutamate (R04173, EC 2.6.1.52). Catalysed by phosphoserine aminotransferase: serC (cgp_0948).
Step 3: O-Phospho-L-serine => L-Serine. O-Phospho-L-serine + H2O <=> L-Serine + Orthophosphate (R00582, EC 3.1.3.3). Catalysed by phosphoserine phosphatase: serB (cgp_2779).

Formaldehyde assimilation, ribulose monophosphate pathway (module M00345, partly present):
Step 1: D-Ribulose 5-phosphate + Formaldehyde => D-arabino-Hex-3-ulose 6-phosphate. Reaction R05338. No gene is listed for this step.
Step 2: D-arabino-Hex-3-ulose 6-phosphate => D-Fructose 6-phosphate. Reaction R05339. No gene is listed for this step.
Step 3: D-Fructose 6-phosphate => D-Fructose 1,6-bisphosphate. ATP + D-Fructose 6-phosphate <=> ADP + D-Fructose 1,6-bisphosphate (R00756, EC 2.7.1.11). Catalysed by ATP-dependent phosphofructokinase / diphosphate-dependent phosphofructokinase: pfk (cgp_1409).
Step 4: D-Fructose 1,6-bisphosphate <=> D-Glyceraldehyde 3-phosphate. D-Fructose 1,6-bisphosphate <=> Glycerone phosphate + D-Glyceraldehyde 3-phosphate (R01068, EC 4.1.2.13). Catalysed by fructose-bisphosphate aldolase, class II: fda (cgp_3068).

Further reactions:
  Glycine => L-Serine. 5,10-Methylenetetrahydrofolate + Glycine + H2O <=> Tetrahydrofolate + L-Serine (R00945, EC 2.1.2.1). Catalysed by glycine hydroxymethyltransferase: glyA (cgp_1133).
  2-Phospho-D-glycerate <=> Phosphoenolpyruvate. 2-Phospho-D-glycerate <=> Phosphoenolpyruvate + H2O (R00658, EC 4.2.1.11). Catalysed by enolase 1/2/3: eno (cgp_1111).
  Phosphoenolpyruvate => Oxaloacetate. Orthophosphate + Oxaloacetate <=> H2O + Phosphoenolpyruvate + CO2 (R00345, EC 4.1.1.31). Catalysed by phosphoenolpyruvate carboxylase: ppc (cgp_1787).
  Oxaloacetate => (S)-Malate. (S)-Malate + NAD+ <=> Oxaloacetate + NADH + H+ (R00342, EC 1.1.1.37). Catalysed by malate dehydrogenase: mdh (cgp_2613).
  Acetate <=> Acetyl phosphate. ATP + Acetate <=> ADP + Acetyl phosphate (R00315, EC 2.7.2.1). Catalysed by acetate kinase: ackA (cgp_3047).
  Acetyl phosphate <=> Acetyl-CoA. Acetyl-CoA + Orthophosphate <=> CoA + Acetyl phosphate (R00230, EC 2.3.1.8). Catalysed by phosphate acetyltransferase: pta (cgp_3048).
  (2R)-3-Sulfolactate => 3-Sulfopyruvate. (2R)-3-Sulfolactate + NAD+ <=> 3-Sulfopyruvate + NADH + H+ (R07136, EC 1.1.1.37). Catalysed by malate dehydrogenase: mdh.
  D-Fructose 1,6-bisphosphate => D-Fructose 6-phosphate. D-Fructose 1,6-bisphosphate + H2O <=> D-Fructose 6-phosphate + Orthophosphate (R00762, EC 3.1.3.11). Catalysed by fructose-1,6-bisphosphatase II: fbp (cgp_1157).
  L-Serine => 5,10-Methylenetetrahydromethanopterin. L-Serine + 5,6,7,8-Tetrahydromethanopterin <=> 5,10-Methylenetetrahydromethanopterin + Glycine + H2O (R09099, EC 2.1.2.1). Catalysed by glycine hydroxymethyltransferase: glyA.
  2-Phospho-D-glycerate <=> 3-Phospho-D-glycerate (R01518, EC 5.4.2.11). Catalysed by 2,3-bisphosphoglycerate-dependent phosphoglycerate mutase: gpmA (cgp_0482).
  Pyruvate => Phosphoenolpyruvate. ATP + Pyruvate + H2O <=> AMP + Phosphoenolpyruvate + Orthophosphate (R00199, EC 2.7.9.2). Catalysed by pyruvate, water dikinase: cgp_0642, cgp_0644.
  Trimethylamine => Trimethylamine N-oxide. Trimethylamine + NADPH + H+ + Oxygen <=> Trimethylamine N-oxide + NADP+ + H2O (R05623, EC 1.14.13.148). Catalysed by trimethylamine monooxygenase: cgp_1292.

Modules complete in this genome:
  Serine biosynthesis, glycerate-3P => serine (M00020)
